Pyruvate metabolism in Fusobacterium ulcerans (metagenomic species pangenome msp_0266)
Subsystem of Gut microbiome atlas model msp_0266, a genome-scale metabolic model of Fusobacterium ulcerans (metagenomic species pangenome msp_0266). It holds 11 reactions.
The model file names no subsystems; reactions are grouped by the subsystem or pathway that their identifiers have in BiGG, VMH, KEGG or MetaCyc, so a group may be only a fragment of its pathway.

1. ATP:pyruvate,orthophosphate phosphotransferase, EC 2.7.9.1
   PPi + AMP + Phosphoenolpyruvate -> ATP + Phosphate + Pyruvate + H+  (cytosol)

2. Pyruvate:oxygen 2-oxidoreductase (phosphorylating), EC 1.2.3.3
   O2 + Phosphate + Pyruvate + 2 H+ -> CO2 + H2O2 + Acetylphosphate  (cytosol)

3. Acetyl-CoA:formate C-acetyltransferase, EC 2.3.1.54
   CoA + Pyruvate -> Acetyl-CoA + Formate  (cytosol)

4. Acetyl-CoA:propanoate CoA-transferase, EC 2.8.3.1
   Acetyl-CoA + Propionate <-> Acetate + Propionyl-CoA  (cytosol)

5. (S)-Malate:NADP+ oxidoreductase(oxaloacetate-decarboxylating), EC 1.1.1.38, 1.1.1.39, 1.1.1.40, 4.1.1.3
   NAD + L-Malate <-> NADH + CO2 + Pyruvate  (cytosol)

6. (S)-Malate:NADP+ oxidoreductase(oxaloacetate-decarboxylating), EC 1.1.1.38, 1.1.1.39, 1.1.1.40, 4.1.1.3
   NADP + L-Malate <-> NADPH + CO2 + Pyruvate  (cytosol)

7. (R)-Lactate:NAD+ oxidoreductase, EC 1.1.1.28
   NADH + Pyruvate + H+ -> NAD + D-Lactate  (cytosol)

8. Oxaloacetate carboxy-lyase, EC 4.1.1.3
   Oxaloacetate + H+ -> CO2 + Pyruvate  (cytosol)

9. S-(2-Hydroxyacyl)glutathione hydrolase, EC 3.1.2.6
   H2O + (R)-S-Lactoylglutathione -> GSH + H+ + D-Lactate  (cytosol)

10. NTP:pyruvate O2-phosphotransferase, EC 2.7.1.40
   Phosphoenolpyruvate + NDP -> Pyruvate + NTP  (cytosol)

11. (R)-S-Lactoylglutathione methylglyoxal-lyase (isomerizing), EC 4.4.1.5
   (R)-S-Lactoylglutathione -> GSH + 2-Oxopropanal  (cytosol)